Pyridoxin (Vitamin B6) Biosynthesis in an organism or community that the file does not name
Subsystem of MEint2729Balanced (celawson87/reverseEcology), a genome-scale metabolic model of an organism or community that the file does not name. It holds 3 reactions and 4 genes.

1. Pyridoxamine-5'-phosphate:oxygen oxidoreductase (deaminating) (rxn00208), EC 1.4.3.5
   H2O + O2 + Pyridoxamine phosphate -> NH3 + H2O2 + Pyridoxal phosphate  (cytoplasm)
   Genes: kb|g.236111.CDS.543 or kb|g.236111.CDS.1454

2. rxn05144
   Glyceraldehyde3-phosphate + L-Glutamine + D-Ribulose5-phosphate -> 2 H+ + 3 H2O + Phosphate + L-Glutamate + Pyridoxal phosphate  (cytoplasm)
   Genes: kb|g.236111.CDS.1179 or kb|g.236111.CDS.1180

3. Pyridoxine 5-phosphate:oxygen oxidoreductase (deaminating) (rxn00209), EC 1.4.3.5
   O2 + Pyridoxine phosphate -> H2O2 + Pyridoxal phosphate  (cytoplasm)
   Genes: kb|g.236111.CDS.543 or kb|g.236111.CDS.1454

Genes: kb|g.236111.CDS.543, kb|g.236111.CDS.1454, kb|g.236111.CDS.1179, kb|g.236111.CDS.1180